Enterobacter-Hormaechei (paromita98/RECONSTRUCTION-OF-GENOME-SCALE-METABOLIC-MODEL): L-homoserine biosynthesis
Organism: Enterobacter hormaechei
4 reactions and 3 genes.

1. ATP:L-aspartate 4-phosphotransferase, EC 2.7.2.4
   ATP + L-Aspartate ⇌ ADP + 4-Phospho-L-aspartate  (cytosol)
   Genes: NZ_CP035385_1_4709570_4707201 or NZ_CP035385_1_640589_643048

2. L-Aspartate-4-semialdehyde:NADP+ oxidoreductase (phosphorylating), EC 1.2.1.11
   Phosphate + NADP + L-Aspartate4-semialdehyde ⇌ H+ + NADPH + 4-Phospho-L-aspartate  (cytosol)
   Genes: NZ_CP035385_1_4462250_4461153

3. L-Homoserine:NAD+ oxidoreductase, EC 1.1.1.3
   H+ + NADH + L-Aspartate4-semialdehyde → NAD + L-Homoserine  (cytosol)
   Genes: NZ_CP035385_1_4709570_4707201 or NZ_CP035385_1_640589_643048

4. L-Homoserine:NADP+ oxidoreductase, EC 1.1.1.3
   H+ + NADPH + L-Aspartate4-semialdehyde → NADP + L-Homoserine  (cytosol)
   Genes: NZ_CP035385_1_4709570_4707201 or NZ_CP035385_1_640589_643048

Genes: NZ_CP035385_1_4709570_4707201, NZ_CP035385_1_640589_643048, NZ_CP035385_1_4462250_4461153